Path2Models BMID000000141576: Aflatoxin biosynthesis
Organism: Listeria monocytogenes serovar 1/2a (strain ATCC BAA-679 / EGD-e)
1 reaction and 4 genes.
The model assigns no subsystems; reactions are grouped by the KEGG pathway of their KEGG reaction, so a group may be only a fragment of its pathway. Arrows are two-way because the pipeline did not curate directions.

1. Acetyl-CoA:carbon-dioxide ligase (ADP-forming), EC 6.4.1.2
   H(+) + malonyl-CoA(5-) + ADP + phosphate <-> acetyl-CoA(4-) + ATP + bicarbonate  (intracellular)
   Genes: lmo1356 or lmo1357 or accA or accD